NM10 (wtscott31/megasphaera-mjr8396c-gem): crotonyl-CoA/ethylmalonyl-CoA/hydroxybutyryl-CoA cycle (engineered)
Organism: an organism or community that the file does not name
3 reactions and 1 gene.

reaction | equation | compartment | EC | gene rule | PMID
rxn03642_c0: 4-hydroxybutanoyl-CoA hydro-lyase | 4-Hydroxybutyryl-CoA → H2O + 3-Butenoyl-CoA | cytosol | 4.2.1.120 | APHY01000025_1_54 | -
rxn16140_c0: succinate-semialdehyde:NADP+ oxidoreductase (CoA-acylating) | H+ + NADPH + Succinyl-CoA ⇌ NADP + CoA + 4-Oxobutanoate | cytosol | 1.2.1.76 | - | -
rxn43573_c0: 4-hydroxybutanoyl-CoA dehydratase | 4-Hydroxybutyryl-CoA → H2O + Crotonyl-CoA | cytosol | 4.2.1.120 | APHY01000025_1_54 | -